AGORA 1.03 Arcobacter butzleri RM4018: Lysine metabolism
Organism: Arcobacter butzleri RM4018
8 reactions and 8 genes.

1. Lysine biosynthesis AAA pathway 2/AcetylCoA to Lysine
   N2-Acetyl-L-aminoadipyl-delta-phosphate + NADPH -> N2-Acetyl-L-aminoadipate semialdehyde + NADP+ + phosphate  (cytosol)
   Genes: g.1095.peg.701

2. L-2-Amino-6-oxopimelate conversion to 2,3,4,5-Tetrahydrodipicolinate (spontaneous)
   L-2-Amino-6-oxopimelate -> H2O + H+ + 2,3,4,5-Tetrahydrodipicolinate  (cytosol)
   Genes: unknown gene

3. tetrahydrodipicolinate succinylase, EC 2.3.1.117
   H2O + Succinyl-CoA + 2,3,4,5-Tetrahydrodipicolinate -> CoA + N-Succinyl-2-L-amino-6-oxoheptanedioate  (cytosol)
   Genes: g.1095.peg.905 or g.1095.peg.905

4. succinyldiaminopimelate transaminase, EC 2.6.1.17
   2-Oxoglutarate + N-Succinyl-LL-2,6-diaminoheptanedioate <-> L-glutamate(1-) + N-Succinyl-2-L-amino-6-oxoheptanedioate  (cytosol)
   Genes: g.1095.peg.577 or g.1095.peg.1536

5. succinyl-diaminopimelate desuccinylase, EC 3.5.1.18
   H2O + N-Succinyl-LL-2,6-diaminoheptanedioate -> LL-2,6-Diaminoheptanedioate + Succinate  (cytosol)
   Genes: g.1095.peg.27

6. diaminopimelate epimerase, EC 5.1.1.7
   LL-2,6-Diaminoheptanedioate <-> meso-2,6-Diaminoheptanedioate  (cytosol)
   Genes: g.1095.peg.616

7. diaminopimelate decarboxylase, EC 4.1.1.20
   meso-2,6-Diaminoheptanedioate + H+ -> CO2 + L-lysinium(1+)  (cytosol)
   Genes: g.1095.peg.1903

8. lysine decarboxylase, EC 4.1.1.18
   H+ + L-lysinium(1+) -> 1,5-Diaminopentane + CO2  (cytosol)
   Genes: g.1095.peg.2106

Genes: g.1095.peg.701, g.1095.peg.1903, g.1095.peg.616, g.1095.peg.2106, g.1095.peg.27, g.1095.peg.577, g.1095.peg.1536, g.1095.peg.905